blankName (saracardoso/Metabolic_Models): Exchange/demand reactions
Organism: Homo sapiens
1497 reactions.

1. Transport of Myo-Inositol 1-Phosphate, Proton Symport (MAR10389)
   H+ [extracellular] + inositol-1-phosphate [extracellular] => H+ [cytosol] + inositol-1-phosphate [cytosol]
   Evidence: PMID 8145081 Closed in the default model.

Boundary reactions, extracellular, both ways: benzo[a]pyrene; naphthalene; aflatoxin B1; trichloroethene; bromobenzene; 7,12-dimethylbenz[a]anthracene; 4-(n-nitrosomethylamino)-1-(3-pyridyl)-1-butanone; 1-nitronaphthalene; 1,1-dichloroethylene; 1,2-dibromoethane; TAG-extraction; propanoate; butyrate; valeric acid; hexanoic acid; octanoic acid; nonanoic acid; decanoic acid; glucose; linoleate; linolenate; phytanic acid; histidine; isoleucine; leucine; lysine; methionine; phenylalanine; threonine; tryptophan; valine; H2O; O2; chylomicron remnant; VLDL remnant; LDL remnant; CO2; alanine; asparagine; glutamine; tyrosine; cysteine; arginine; glycine; proline; serine; aspartate; glutamate; Pi; NH3; sulfate; urate; Fe2+; HCO3-; H+; choline; ethanolamine; glycerol; acetate; ornithine; sulfite; methylimidazoleacetic acid; 4-aminobutyrate; dopamine; noradrenaline; 5-hydroxy-L-tryptophan; adrenaline; Fe3+; D-aspartate; D-alanine; ethanol; 5-formyl-THF; lactose; H2S; 1-methylnicotinamide; thiamin-PPP; biotin; biocytin; keratan sulfate I; keratan sulfate I, degradation product 1; keratan sulfate II (core 2-linked); keratan sulfate II (core 4-linked); chondroitin sulfate B - dermatan sulfate (IdoA2S-GalNAc4S) proteoglycan; chondroitin sulfate C (GalNAc6S-GlcA) proteoglycan; chondroitin sulfate D (GlcNAc6S-GlcA2S) proteoglycan; chondroitin sulfate E (GalNAc4,6diS-GlcA) proteoglycan; hyaluronate; PA6; n2m2nmasn; sialyl-Tn antigen; disialyl-T antigen; estradiol-17beta 3-glucuronide; sarcosine; acetoacetate; pyruvate; (R)-3-hydroxybutanoate; L-lactate; D-lactate; mannose; xylitol; fructose; galactose; ADP-ribose; nicotinate; riboflavin; pyridoxine; pantothenate; folate; retinol; iodide; nitrite; chloride; alpha-tocopherol; alpha-tocotrienol; gamma-tocopherol; gamma-tocotrienol; ITP; dITP; ascorbate; thiamin; hydrogen-cyanide; homoserine; leukotriene F4; oxalate; lipoic acid; glucosamine; selenate; 2-acetyl-1-alkyl-sn-glycero-3-phosphocholine; citrulline; D-xylose; glycophosphatidylinositol-(GPI)-anchored-protein-precursor; 10-formyl-THF; 10-formyl-THF-glu(7); 13-cis-retinoyl-glucuronide; 25-hydroxyvitamin D2; calcidiol; 2-hydroxybutyrate; 2-methylcitrate; 3,4-dihydroxyphenylethyleneglycol; L-dopa; cGMP; L-3-amino-isobutanoate; D-3-amino-isobutanoate; 4-hydroxy-debrisoquine; 4-hydroxyphenylacetate; isocaproic-aldehyde; 4-pyridoxate; 5-alpha-dihydrotestosterone; 5alpha-dihydrotestosterone-glucuronide; 5-hydroxy-omeprazole.

Boundary reactions, extracellular, both ways: 5-methyl-THF; heptaglutamyl-folate(DHF); heptaglutamyl-folate(THF); L-arabitol; acetaldehyde; acetone; type III A glycolipid; type IIIAb; sialyl(1,3)-sialyl(2,6)-galactosylgloboside; sialyl(2,3)-sialyl(2,6)-galactosylgloboside; 3,8-LD1; disialylgalactosylgloboside; adenine; adenosine; ADP; ADP-ribose-2-phosphate; etiocholan-3alpha-ol-17-one 3-glucuronide; 1-alkyl-2-lysoglycerol-3-phosphocholine; AKG; beta-alanine; aldosterone; AMP; androsterone; androsterone-glucuronide; antipyrine; 20alpha-hydroxy-4-pregnen-3-one; aquacob(III)alamin; L-arabinose; bilirubin-bisglucuronoside; bilirubin; cAMP; beta-carotene; (-)-trans-carveol; cys-gly; cholate; glycocholate; taurocholate; glycochenodeoxycholate; taurochenodeoxycholate; cholesterol; citrate; CMP; CO; creatine; cytosine; L-carnitine; cortisol; corticosterone; cytidine; deoxycytidine; debrisoquin; deoxyguanosine; dehydroascorbic acid; dehydroepiandrosterone sulfate; dihydrofolate; deoxyinosine; edaravone; 2,6-dimethylheptanoyl-carnitine; dopamine-3-O-sulfate; deoxyuridine; aflatoxin B1-exo-8,9-epoxide; estradiol-17beta; 16-glucuronide-estriol; estrone 3-sulfate; formate; IV3Neu5Ac,III4Fuc-Lc4Cer; fucfucfucgalacglc13galacglcgal14acglcgalgluside heparan sulfate; 6-deoxy-L-galactose; gal-glcnac-gal-globoside; galgalfucfucgalacglcgalacglcgal14acglcgalgluside heparan sulfate; galgalgalthcrm heparan sulfate; globoside; GD1beta; (5-L-glutamyl)-L-amino acid; GDP; betaine; glycerate; GMP; GP1calpha; GQ1balpha; guanosine; GT1a; GSSG; GSH; GTP; guanine; H2O2; 4-hydroxy-17beta-estradiol; hypoxanthine; IMP; inositol; inosine; cystine; leukotriene B4; leukotriene C4; LTD4; leukotriene E4; limonene; maltose; methanol; L-metanephrine; 3-mercaptolactate-cysteine-disulfide; methylglyoxal; NAD+; NADP+; nicotinamide; NO; norepinephrine sulfate; O2-; 9-O-acetylated-GD3; 9-O-acetylated-GT3; omeprazole; (1R,2S)-naphthalene 1,2-oxide; [protein]-L-lysine; phenylacetylglutamine; progesterone; prostaglandin D2; prostaglandin E1; prostaglandin E2; prostaglandin F2alpha; pyridoxamine; pyridoxal; ribitol; retinoate; retinoyl-glucuronide; ribose; sphingosylphosphorylcholine; sphinganine-1-phosphate; sphingosine-1-phosphate; serotonin; succinate; sucrose; D-tagatose; taurine; thiocyanate; THF; thymine; thymidine; thyroxine; triiodothyronine; testosterone; testosterone glucuronide; thiosulfate; thromboxane A2; UDP; UMP; uracil; urea; uridine; UTP.

Boundary reactions, extracellular, both ways: vitamin D2; vitamin D3; 19-hydroxytestosterone; galactosylglycerol; XTP; estriol; etiocholanolone; D-ornithine; D-arginine; ADP-glucose; ADP-mannose; D-ribulose; creatinine; glucose-1,6-bisphosphate; L-iduronic acid; D-glucitol; G00022; G00032; G00086; orotate; pyridoxal-phosphate; xanthurenate; homovanillate; G00079; V3(NeuAc)2-Gb5Cer; n5m2masn; coproporphyrin I; coproporphyrin III; gpi_sig; dgpi_prot heparan sulfate; dem2emgacpail_prot heparan sulfate; 3-deoxy-D-glycero-D-galacto-2-nonulosonic acid; mem2emgacpail_prot heparan sulfate; m3gacpail_prot heparan sulfate; spermine; dolichol; glycogen; adrenic acid; eicosanoate; arachidonate; ATP; DPA; DHA; 1,2-diacylglycerol-LD-TAG pool; dihomo-gamma-linolenate; omega-3-arachidonic acid; elaidate; (S)-Glycerate; palmitate; palmitolate; cerotic acid; histamine; margaric acid; lignocerate; gamma-linolenate; 1-acylglycerol-3P pool; nervonic acid; stearate; oleate; PC-LD pool; PE-LD pool; PG-CL pool; Phytanate; PS-LD pool; pentadecylic acid; retinyl-ester; stearidonic acid; TAG-VLDL pool; (6Z,9Z,12Z,15Z,18Z,21Z)-THA; (9Z,12Z,15Z,18Z,21Z)-TPA; (6Z,9Z,12Z,15Z,18Z)-TPA; (9Z,12Z,15Z,18Z)-TTA; EPA; myristic acid; cis-vaccenic acid; cholesterol-ester pool; cholest-5-ene-3beta,7alpha,24(S)-triol; 4-aminobutanal; dGMP; dGTP; glycerone; DHAP; FAD; formaldehyde; glucose-1-phosphate; 3-ketolactose; uroporphyrinogen I; coproporphyrinogen I; GM2; GM1; PRPP; UDP-glucose; CDP; antitrypsin; apoA1; MAM00186s; chitobiose; Chenodeoxycholate; taurolithocholate; glycolithocholate; tauroursodeoxycholate; glycoursodeoxycholate; sulfochenodeoxycholate; lithocholate; ursodeoxycholate; sulfoglycolithocholate; sulfotaurolithocholate; prostaglandin A1; prostaglandin A2; prostaglandin B2; prostaglandin E3; prostaglandin F1alpha; Cyanosulfurous Acid Anion; Cyanate; 2,3-cyclic-UMP; 3-UMP; nitryl-chloride; gamma-CEHC-glucuronide; gamma-carboxyethyl-hydroxychroman; ceramide pool; hepoxilin A3; 3-Hydroxy Butyryl Carnitine; 3-Hydroxydodecanoylcarnitine; 3-Hydroxydecanoylcarnitine; 3-Hydroxyhexadecenoylcarnitine; 3-Hydroxyhexadecanoylcarnitine; 3-Hydroxy-Isovaleryl Carnitine; 3-Hydroxyoctadecadienoylcarnitine; 3-Hydroxyoctadecanoyl Carnitine; 3-Hydroxy-Tetradecanoyl Carnitine; 3-Hydroxy Tetradecenoyl-7-Carnitine; 3-Hydroxy Trans7,10-Hexadecadienoyl Carnitine; 3-Hydroxy Trans5,8Tetradecadienoyl Carnitine; Decanoyl Carnitine; Sebacoyl Carnitine; Dodecanedioyl Carnitine; Hexadecanedioic Acid Mono-L-Carnitine Ester; O-butanoylcarnitine; Tiglyl Carnitine; Glutaryl Carnitine; Hexanoyl Carnitine; Adipoyl Carnitine; L-octanoylcarnitine; Suberyl Carnitine; cis-erucic acid; behenic acid; Docosanedioicacid; Isovaleryl Carnitine; trans-4-hydroxy-L-proline; carnosine.

Boundary reactions, extracellular, both ways: 3alpha,12alpha-dihydroxy-5beta-cholanate; Glycylsarcosine; Leucylleucine; taurodeoxycholate; FMN; ubiquinone; ubiquinol; 4-hydroxyphenylpyruvate; 3-methyl-2-oxobutyrate; 2-oxo-3-methylvalerate; 4-methyl-2-oxopentanoate; 5-methylthioadenosine; 5-oxoproline; SAH; anthranilate; 2-phospho-D-glycerate; 5-hydroxyindoleacetate; phosphocholine; L-cystathionine; dimethylglycine; ethanolamine-phosphate; sn-glycerol-3-PC; glyceraldehyde; guanidinoacetate; homocysteine; isocitrate; 4-hydroxy-2-quinolinecarboxylic acid; L-2-aminoadipate; kynurenine; PEP; quinolinate; xanthosine; 3-phospho-D-glycerate; 3-hydroxyanthranilate; UDP-glucuronate; 3-hydroxy-L-kynurenine; sn-glycerol-3-phosphate; argininosuccinate; O-acetylcarnitine; O-propanoylcarnitine; (6Z,9Z)-octadecadienoylcarnitine; octadecenoylcarnitine(5); stearoylcarnitine; L-palmitoylcarnitine; palmitoleoyl-carnitine; 8,9-EET; 12(S)-HPETE; 15(S)-HPETE; 15-Keto-Prostaglandin F2A; 4-hydroxyphenyllactate; 3-hydroxyisobutyrate; hydracrylate; 3-(3-Hydroxy-Phenyl)Propionate Hydroxy Derivative Glucuronide; 3-Methylhistidine; 4-acetamidobutanoate; gamma-butyrobetaine; dihydrothymine; 5,6-Dihydrouracil; 5(S)-HPETE; provitamin D3; Acetyl-Glycine; N-acetylornithine; Adipic Acid; SAM; biliverdin; (S)-2-aminobutanoate; N-acetylmethionine; 13(S)-HPODE; 5(S)-HETE; prostaglandin J2; lipoxin A4; lipoxin B4; anandamide; 5,6-EET; 11,12-EET; 14,15-EET; 9(10)-EpOME; 12(13)-EpOME; 6-oxo-prostaglandin F1alpha; N-acetyl-L-alanine; beta-hydroxy-beta-methylbutyrate; 3-O-methyldopa; 6-trans-LTB4; 15(S)-HETrE; 15-deoxy-PGD2; androsterone sulfate; 15(S)-HEPE; leukotriene B5; 14,15-DiHETE; cortisone; Dodecanedioic Acid; (9E)-octadecenoylcarnitine; N-formimino-L-glutamate; methylmalonate; Hexadecanediocacid; homogentisate; Homocitrulline; hexanoyl-CoA; linoleic-carnitine; L-pipecolate; (R)-mevalonate; L-hydroxylysine; Sebacicacid; Suberic Acid; N6,N6,N6-trimethyl-L-lysine; tetradecenoylcarnitine(5); thromboxane B2; urocanate; 10-HETE; 3-(3-Hydroxy-Phenyl)Propionate; 3-methoxytyramine; 5-aminolevulinate; D-Arabitol; N-acetyl-L-glutamate; allantoin; cis-gondoic acid; lauric acid; glycolate; phenylacetate; 3-phosphoserine; (9E)-tetradecenoic acid; hippurate; benzoate; normetanephrine; 16alpha-hydroxyestrone; retinal; maltotetraose; L-Prolinylglycine; dihydrobiopterin; tetrahydrobiopterin; Arginyl-Arginyl-Lysine; SM pool; L-Homocystine; F1alpha; de-Fuc form of PA6 (wo peptide linkage); N-acetylgalactosamine; N-acetylneuraminate; creatine-phosphate; azelaic acid; 3alpha,7alpha-dihydroxy-5beta-cholestanate; 3alpha,7alpha,12alpha-trihydroxy-5beta-cholestanate; 7alpha-hydroxycholest-4-en-3-one; 2-oxobutyrate; D-gluconic acid; fumarate; Glycylleucine; Glycylproline; malate; PPi; indoleacetate.

Boundary reactions, extracellular, both ways: NH4+; galactitol; glucuronate; putrescine; spermidine; xanthine; 4-hydroxybenzoate; 3,4-dihydroxyphenylacetate; phenylpyruvate; tyramine; 2-hydroxyphenylacetate; lanosterol; vanillylmandelate; glyoxalate; isovalerylglycine; Succinylacetone; 2-Hydroxy-3-Methyl-Valerate; 2-Hydroxy-Isovalerate; 2-Methyl-3-Hydroxy-Valerate; 3-Hydroxy-3-Methyl-Glutarate; 3-Hydroxy-Glutarate; 3-Hydroxy-Adipate; 3-Hydroxy-Sebacic Acid; 3-Hydoxy-Suberic Acid; 4-Hydroxy-Butyrate; 7Z,10Z-Hexadecadienoic Acid; (Z,Z,Z)-7,10,13-Hexadecatrienoic Acid; Trans-Delta-2-Heptadecanoic Acid; 5,8,11,14,17-Eicosapentenoic Acid; N-acetyl-L-cysteine; 4-coumarate; 15(R)-HEPE; ecgonine-methyl ester; 12-hydroxy-arachidonate; 18-hydroxy-arachidonate; squalene; 5-guanidino-2-oxopentanoate; 4-androstene-3,17-dione; dehydroepiandrosterone; 16alpha-hydroxydehydroepiandrosterone; 5alpha-androstane-3,17-dione; 5alpha-androstane-3alpha,17beta-diol; estrone; 2-hydroxyestrone; 2-hydroxyestradiol-17beta; 2-methoxyestrone; 2-methoxyestradiol-17beta; 21-hydroxyallopregnanolone; 11-deoxycortisol; 11-deoxycorticosterone; pregnenolone; allopregnanolone; 17alpha-hydroxyprogesterone; 17alpha-hydroxypregnenolone; 5alpha-pregnane-3,20-dione; pregnenolone sulfate; 17alpha-hydroxypregnenolone sulfate; 24-hydroxycholesterol; 26-hydroxycholesterol; 25-hydroxycholesterol; desmosterol; cholesterol-sulfate; 3-iodo-L-tyrosine; 3,5-diiodo-L-tyrosine; 13-cis-retinoate; 9-cis-retinoate; 2,5-dihydroxybenzoate; 3,4-dihydroxymandelate; formyl-N-acetyl-5-methoxykynurenamine; peroxynitrite; (18R)-HEPE; 5(S)-HEPE; 5,15-DiHETE; 15-deoxy-prostaglandin J2; 11-dehydro-thromboxane B2; 4-hydroxy-2-nonenal; homocysteine-thiolactone; gamma-glutamyl-cysteine; N8-acetylspermidine; 5-methoxytryptophol; melatonin; 6-hydroxymelatonin; tryptamine; picolinic acid; salsolinol; uroporphyrin I; N-methylhistamine; porphobilinogen; 1,3-diaminopropane; methylamine; propane-1,2-diol; S-adenosylmethioninamine; L-xylulose; D-xylulose; malonic-dialdehyde; sphingosine; hexadecenoylcarnitine(9); imidazole-4-acetate; 5-hydroxytryptophol; 5,10-methylene-THF; protoporphyrin; aminoacetone; quinonoid dihydrobiopterin; sphinganine; selenomethionine; N1-acetylspermidine; calcitriol; pristanic acid; 12,13-hydroxyoctadec-9(z)-enoate; 9,10-hydroxyoctadec-12(Z)-enoate; fructose-1,6-bisphosphate; cocaine; 5-amino-2-oxopentanoic acid; apoC1; apoE; Dopamine 4-O-Sulphate; Dopamine-4-O-Glucuronide; Dopamine-3-O-Glucuronide; 5-S-glutathionyl-dopamine; 1,2-dehydrosalsolinol; GD3; glucosylceramide pool; GM3; CMP-N-acetylneuraminate; GD2; GD1a; 3,4-Dihydroxyphenylethanol; PI pool; 12(S)-HHT; 5-S-glutathionyl-L-dopa; Ganglioside Gm1; GM1b; NADH; Ursodeoxycholic acid 3-sulfate; 2-hydroxy-atorvastatin-acid / ortho-hydroxy-atorvastatin acid; 2-hydroxy-atorvastatin-lactone / ortho-hydroxy-atorvastatin lactone; 3''-hydroxy-lovastatin acid form; 3'-S-hydroxy-pravastatin; 3'-S-hydroxy-pravastatin-tetranor; 3'-hydroxy-simvastatin-acid form; 4-hydroxy-atorvastatin-acid / para-hydroxy-atorvastatin acid; 4-hydroxy-atorvastatin-lactone / para-hydroxy-atorvastatin lactone; 6'-beta-carboxy-simvastatin-acid form; 6'-beta-hydroxy-lovastatin lactone form; 6'-beta-hydroxy-methyl-simvastatin-acid form; 6'-beta-hydroxy simvastatin acid; 6'-exomethylene-lovastatin-acid form; 6'-exomethylene-lovastatin lactone form; allopurinol; atorvastatin-acid.

Boundary reactions, extracellular, both ways: atorvastatin-lactone; desacyl dehydro-pravastatin; ibuprofen-R; 3'-hydroxy-iso-delta-4',5'-hydroxy acid form of lovastatin; lovastatin lactone form; oxypurinol; pitavastatin; pitavastatin-lactone; pravastatin; simvastatin lactone form; simvastatin dihydroxy acid form; taurine conjugate of S-ibuprofen; 2-arachidonoylglycerol; TAG-chylomicron pool; fatty acid-chylomicron pool; 1-acylglycerol-chylomicron pool; fatty acid-VLDL pool; 1-acylglycerol-VLDL pool; (10Z)-heptadecenoic acid; (11Z,14Z)-eicosadienoic acid; (11Z,14Z,17Z)-eicosatrienoic acid; (13Z)-eicosenoic acid; (13Z,16Z)-docosadienoic acid; (7Z)-tetradecenoic acid; 10,13,16,19-docosatetraenoic acid; 10,13,16-docosatriynoic acid; 12,15,18,21-tetracosatetraenoic acid; 13,16,19-docosatrienoic acid; 8,11-eicosadienoic acid; 9-eicosenoic acid; 9-heptadecylenic acid; cis-cetoleic acid; henicosanoic acid; mead acid; nonadecylic acid; physeteric acid; tricosanoic acid; tridecylic acid; ximenic acid; bile-PC pool; retinyl palmitate; biomass; chenodiol; LacCer pool; steroids; xenobiotics; arachidonate derivatives.

Boundary reactions, extracellular, closed by default: chylomicron; SMCFA-blood-pool; heptylic acid; undecylic acid; NEFA blood pool in; VLDL; HDL; LDL; HDL remnant; NEFA blood pool out; phospholipids extracellular pool; PNP; thiamin-P; heme; dihydroneopterin; heparan sulfate proteoglycan; chondroitin sulfate A (GalNAc4S-GlcA) proteoglycan; hyaluronan biosynthesis, precursor 1; de-Fuc form of PA6; LPL; chitin-component; 1-organyl-2-lyso-sn-glycero-3-phosphocholine; 10-formyl-THF-glu(5); 10-formyl-THF-glu(6); fatty acid pool; 24R,25-dihyoxyvitamin D2; (24R)-24,25-dihydroxycalciol; 4-nitrocatechol; 4-hydroxy-tolbutamide; 4-nitrophenyl-sulfate; 5alpha-dihydrotestosterone-sulfate; pentaglutamyl-folate(DHF); pentaglutamyl-folate(THF); hexaglutamyl-folate(DHF); 6beta-hydroxytestosterone; hexaglutamyl-folate(THF); N-acetylglucosamine; acetylcholine; VI3NeuAc-nLc6Cer; alpha-pinene-oxide; (+)-alpha-pinene; bilirubin-monoglucuronoside; coumarin; deoxyadenosine; digalactosylceramidesulfate; deoxyribose; ebastine; hydroxylated-ebastine; estrone-glucuronide; III3Fuc-nLc6Cer; glycolipid; fucacgalfucgalacglcgalgluside heparan sulfate; IV3NeuAc,III3Fuc-nLc4Cer; fucfuc132galacglcgal14acglcgalgluside heparan sulfate; fucfucfucgalacglcgal14acglcgalgluside heparan sulfate; lacto-N-fucopentaosyl-III-ceramide; fucgalfucgalacglcgalgluside heparan sulfate; fucosyl-galactosylgloboside; galfuc12gal14acglcgalgluside heparan sulfate; galfucgalacglcgal14acglcgalgluside heparan sulfate; GD1c; GP1c; GQ1b; umbelliferone; 6-hydroxypaclitaxel; IDP; leukotriene A4; maltotriose; nifedipine; hydroxy-nifedipine; hydroxide; perillyl alcohol; (S)-3-sulfolactate; starch structure 1; starch structure 2; paclitaxel; tolbutamide; trehalose; 3,5,3-triiodothyronine-4-sulfate; testosterone sulfate; tyramine-O-sulfate; 12-hydroxydodecanoic acid; 14-hydroxytetradecanoic acid; 16-hydroxyhexadecanoic acid; maltodecaose; phenylacetylglycine; itaconate; hyodeoxycholate; glycodeoxycholate; 4-nitrophenyl-phosphate; 5-L-gamma-glutamyl; agmatine; N-acetyl-D-mannosamine; spermine dialdehyde; G00040; G00082; G00083; glcnac-alpha-1,4-core 2; eumelanin; core 5; core 7; core 8; 4-hydroxyretinoic acid; albumin; Fatty Acid 9-Cis-Retinol; ceramide-1P pool; (4Z,7Z,10Z,13Z,16Z)-DPA; Ley Glycolipid; Leb Glycolipid; glycogenin G4G7; Glycogen, Structure 4 (Glycogenin-1,6-{2[1,4-Glc], [1,4-Glc]}); Glycogen, Structure 5 (Glycogenin-2[1,4-Glc]); (6Z,9Z)-octadecadienoic acid; 2-lysolecithin pool; cholest-5-ene-3beta,7alpha,25-triol; cholest-5-ene-3beta,7alpha,27-triol; 6-[(1S,2R)-1,2-dihydroxy-3-triphosphooxypropyl]-7,8-dihydropterin; CTP; dTMP; dTTP; isomaltose; 3-keto-beta-D-galactose; lactose-6-phosphate; gamma-glutamyl-beta-cyanoalanine; gamma-glutamyl-3-aminopropiononitrile; prostaglandin H2; prostaglandin I2; dTDP; L-3-cyanoalanine; antichymotrypsin; fibrinogen; haptoglobin; plasminogen; prothrombin; reverse triiodthyronine; prostaglandin B1; prostaglandin C1; prostaglandin C2; prostaglandin G2; malonyl-CoA; eicosanoyl-CoA; CoA; 3-oxodocosanoyl-CoA; spermine monoaldehyde; spermidine monoaldehyde 2; spermidine dialdehyde; hypothiocyanite; spermidine monoaldehyde 1; maltopentaose; beta-casomorphin.

Boundary reactions, extracellular, closed by default: beta-casomorphin (1-6); neocasomorphin; neocasomorphin (1-5); apelin-13; apelin-(1-12); maltoheptaose; maltononaose; kinetensin; kinetensin 1-7; kinetensin 1-8; neuromedin N; neuromedin N(1-4); kinetensin 1-3; kinetensin 4-8; N-acetyl-seryl-aspartyl-lysyl-proline; N-acetyl-seryl-aspartate; lysyl-proline; hypochlorite; UDP-galactose; D-galactosyl-N-acylsphingosine; alloxan; alpha-CEHC-glucuronide; 3-carboxy-alpha-chromanol; Malonyl Carnitine; Succinyl Carnitine; Lauroyl Carnitine; Tetradecadienoyl Carnitine; D-alanyl-D-alanine; Beta-Glucans; Beta Glucan-Glycocholate Complex; Beta Glucan-Taurocholic Acid Complex; Beta Glucan-Taurodeoxycholic Acid Complex; Glycyl-Glycine; Gums; Guar Gum-Deoxyxholic Acid Complex; Guar Gum-Glycocholate Complex; Guar Gum-Taurocholic Acid Complex; Leucyl-Glycine; Pectin; Pectin-Deoxycholic Acid Complex; Pectin-Glycocholate Complex; Pectin-Taurocholic Acid Complex; Psyllium; Psillium-Glycocholic Acid Complex; Psyllium-Taurocholic Acid Complex; Psyllium-Taurodeoxycholic Acid Complex; S-Sulfo-L-Cysteine; cysteamine; dephospho-CoA; hypotaurine; phosphopantetheine; pantetheine; AICAR; N-carbamoyl-L-aspartate; 3-ureidopropionate; dCMP; xanthosine-5-phosphate; nicotinate ribonucleotide; orotidine-5-phosphate; 3-Methyl-Thio-Propionate; 21-hydroxypregnenolone; 2-oxoadipate; 3-ureidoisobutyrate; Acetyl-L-Lysine; Acetyl-Threonine; 2-Hydroxyadipic Acid; 19-Hydroxyandrost-4-Ene-3,17-Dione; N-acetyl-L-asparagine; 5,12,20-TriHETE; homocarnosine; 20-COOH-LTB4; 20-OH-LTB4; inositol-1-phosphate; N-acetyl-L-aspartate; N-(omega)-hydroxyarginine; saccharopine; Cia-5,8, Tetradecadienoic Acid; threonate; 1-Vaccenoyl-Cholesterol, Cholesterol-Ester (18:1, Delta 11); 1-Linoleoyl-Cholesterol, Cholesterol-Ester (18:2, Delta 9, 12); 1-Gamma-Linolenoyl-Cholesterol, Cholesterol-Ester (18:3, Delta 6, 9, 12); Cholesteryl Arachidonate, Cholesterol-Ester (20:4, Delta 5,8,11,14); 1-Timnodnoyl-Cholesterol, Cholesterol-Ester (20:5, Delta 5,8,11,14,17); Cholesteryl Docosahexanoate, Cholesterol-Ester (22:6, Delta 4,7,10,13,16,19); Acetyl Isoleucine (Chemspider Id: 9964364); N-Acetylleucine; Acetylhomoserine; Phenylacetylglycine_phacgly; Glycerol 2-Phosphate; L-cysteate; OAA; Phenyllactate; P-Cresol; P-Cresol Sulfate; Alanyl-Arginyl-Cysteine; Alanyl-Arginyl-Glycine; Alanyl-Asparaginyl-Leucine; Alanyl-Glycyl-Lysine; Alanyl-Histidyl-Alanine; Alanyl-Lysine-Threonine; Arginyl-Alanyl-Alanine; Arginyl-Alanine-Phenylalanine; Arginyl-Alanyl-Threonine; Arginyl-Arginine; Arginyl-Arginyl-Metheonine; Arginyl-Cystinyl-Glycine; Arginyl-Cystinyl-Serine; Arginyl-Glutamyl-Glutamate; Arginyl-Glutamyl-Proline; Arginyl-Glycyl-Glycine; Arginyl-Histidyl-Threonine; Arginyl-Leucyl-Phenylalanine; Arginyl-Lysyl-Aspartate; Arginyl-Phenylalanine-Arginine; Arginyl-Prolyl-Methionine; Arginyl-Prolyl-Threonine; Arginyl-Seryl-Serine; Argtyrval; Arginyl-Valyl-Cysteine; Arginyl-Valyl-Tryptophan; Asparaginyl-Asparaginyl-Arginine; Asparaginyl-Cysteinyl-Cysteine; Asparaginyl-Methionyl-Proline; Asparaginyl-Phenylalanyl-Aspartate; Asparaginyl-Phenylalanyl-Cysteine; Asparaginyl-Tyrosyl-Glycine; Asparaginyl-Tyrosyl-Phenylalanine; Asparaginyl-Tyrosyl-Threonine; Asparaginyl-Alanyl-Arginine; Aspartyl-Asparaginyl-Glutamate; Aspartyl-Glutamate; Aspartyl-Glutamyl-Proline; Aspartyl-Glutamyl-Tryptophan; Aspartyl-Histidyl-Cysteine; Aspartyl-Histidyl-Proline; Aspartyl-Lysyl-Glutamate; Aspartyl-Lysyl-Histidine; Aspartyl-Methionyl-Aspartate; Aspartyl-Prolyl-Lysine; Aspartyl-Valyl-Asparagine; Cystyl-Asparaginyl-Methionine; Cystyl-Aspartyl-Phenylalanine; Cystyl-Cysteine; Cystyl-Glutaminyl-Methionine; Cystyl-Glutamyl-Histidine; Cystyl-Glutamyl-Tryptophan; Cystyl-Leucyl-Threonine; Cystyl-Seryl-Methionine; Cystyl-Tyrosyl-Asparagine; Glutaminyl-Asparaginyl-Glutamine.

Boundary reactions, extracellular, closed by default: Glutaminyl-Histidyl-Histidine; Glutaminyl-Histidyl-Lysine; Glutaminyl-Lysyl-Lysine; Glutaminyl-Lysyl-Tryptophan; Glutaminyl-Prolyl-Glutamate; Glutaminyl-Tryptophanyl-Glutamate; Glutaminyl-Tyrosyl-Leucine; Glutaminyl-Arginyl-Leucine; Glutaminyl-Asparaginyl-Leucine; Glutamyl-Glutamate; Glutamyl-Isoleucyl-Lysine; Glutamyl-Leucine; Glutamyl-Methionine; Glutamyl-Methioninyl-Histidine; Glutamyl-Threonine; Glutamyl-Threonyl-Lysine; Glutamyl-Tryptophanyl-Alanine; Glycyl-Histidyl-Asparagine; Glycyl-Histidyl-Lysine; Glycyl-Lysyl-Cysteine; Glycyl-Lysyl-Phenylalanine; Glycyl-Tyrosyl-Lysine; Glycyl-Valyl-Histidine; Histidyl-Arginyl-Cysteine; Histidyl-Arginyl-Serine; Histidyl-Aspartate; Histidyl-Cystyl-Cysteine; Histidyl-Glutaminyl-Alanine; Histidyl-Glutamate; Histidyl-Glutamyl-Glutamine; Histidyl-Lysyl-Lysine; Histidyl-Histidyl-Lysine; Histidyl-Lysyl-Alanine; Histidyl-Lysyl-Glutamate; Histidyl-Lysyl-Isoleucine; Histidyl-Lysyl-Threonine; Histidyl-Lysyl-Valine; Histidyl-Methionine; Histidyl-Methionyl-Glutamine; Histidyl-Phenylalanyl-Arginine; Histidyl-Prolyl-Lysine; Histidyl-Tryptophanyl-Histidine; Isoleucyl-Arginyl-Isoleucine; Isoleucyl-Asparaginyl-Histidine; Isolecyl-Aspartate; Isolecyl-Glutaminyl-Glutamate; Isolecyl-Glycyl-Arginine; Isolecyl-Prolyl-Lysine; Isolecyl-Seryl-Arginine; Isolecyl-Tryptophanyl-Tyrosine; Leucyl-Alanyl-Arginine; Leucyl-Asparaginyl-Aspartate; Leucyl-Aspartyl-Lysine; Leucyl-Leucyl-Tryptophan; Leucyl-Proline; Leucyl-Prolyl-Arginine; Leucyl-Seryl-Tryptophan; Leucyl-Tryptophan; Leucyl-Tryptophanyl-Arginine; Leucyl-Tyrosyl-Tyrosine; Leucyl-Valine; Lysyl-Arginyl-Leucine; Lysyl-Cysteinyl-Histidine; Lysyl-Glutaminyl-Phenylalanine; Lysyl-Glutamyl-Glutamate; Lysyl-Lysyl-Lysine; Lysyl-Phenylalanyl-Isoleucine; Lysyl-Tryptophanyl-Arginine; Lysyl-Tyrosyl-Isoleucine; Lysyl-Valyl-Phenylalanine; Lysyl-Valyl-Tryptophan; Methionyl-Arginyl-Leucine; Methionyl-Asparaginyl-Tyrosine; Methionyl-Glutaminyl-Tyrosine; Methionyl-Glycyl-Arginine; Methionyl-Histidyl-Lysine; Methionyl-Methionyl-Isoleucine; Methionyl-Phenylalanyl-Arginine; Methionyl-Tryptophanyl-Phenylalanine; Phenylalanyl-Asparaginyl-Methionine; Phenylalanyl-Aspartate; Phenylalanyl-Glutaminyl-Phenylalanine; Phenylalanyl-Leucine; Phenylalanyl-Leucyl-Aspartate; Phenylalanyl-Leucyl-Histidine; Phenylalanyl-Lysyl-Alanine; Phenylalanyl-Lysyl-Proline; Phenylalanyl-Phenylalanine; Phenylalanyl-Phenylalaninyl-Asparagine; Phenylalanyl-Phenylalaninyl-Threonine; Phenylalanyl-Prolyl-Arginine; Phenylalanyl-Seryl-Tryptophan; Phenylalanyl-Threonyl-Lysine; Phenylalanyl-Tryptophanyl-Leucine; Phenylalanyl-Tyrosine; Phenylalanyl-Tyrosinyl-Glutamine; Phenylalanyl-Tyrosinyl-Lysine; Prolyl-Arginyl-Aspartate; Prolyl-Arginyl-Cysteine; Prolyl-Asparaginyl-Cysteine; Prolyl-Cysteine; Prolyl-Glutaminyl-Proline; Prolyl-Glutamatsyl-Lysine; Prolyl-Histidine; Prolyl-Histidyl-Tyrosine; Prolyl-Leucyl-Arginine; Prolyl-Lysyl-Proline; Prolyl-Phenylalanine; Prolyl-Prolyl-Arginine; Prolyl-Prolyl-Proline; Prolyl-Tryptophanyl-Lysine; Prolyl-Tryptophanyl-Threonine; Prolyl-Valyl-Glutamine; Seryl-Arginyl-Alanine; Seryl-Arginyl-Tryptophan; Seryl-Cysteinyl-Arginine; Seryl-Glycyl-Glutamate; Seryl-Lysyl-Histidine; Seryl-Phenylalanyl-Lysine; Seryl-Tryptophanyl-Histidine; Threonyl-Arginyl-Tyrosine; Threonyl-Asparaginyl-Tyrosine; Threonyl-Glutaminyl-Glutamate; Threonyl-Glutaminyl-Tyrosine; Threonyl-Histidinyl-Histidine; Threonyl-Isoleucyl-Arginine; Threonyl-Methionyl-Arginine; Threonyl-Phenylalanyl-Arginine; Threonyl-Seryl-Arginine; Threonyl-Threonyl-Arginine; Threonyl-Tyrosyl-Methionine; Tryptophanyl-Alanyl-Proline; Tryptophanyl-Arginyl-Alanine; Tryptophanyl-Aspartyl-Aspartate; Tryptophanyl-Glutaminyl-Glutamine; Tryptophanyl-Glutamyl-Glycine; Tryptophanyl-Glutamyl-Leucine; Tryptophanyl-Glutamyl-Proline; Tryptophanyl-Glutamyl-Tyrosine; Tryptophanyl-Glycyl-Leucine; Tryptophanyl-Glycyl-Phenylalanine; Tryptophanyl-Glycyl-Valine; Tryptophanyl-Histidyl-Methionine; Tryptophanyl-Isoleucyl-Lysine; Tryptophanyl-Isoleucyl-Tryptophan; Tryptophanyl-Leucyl-Valine; Tryptophanyl-Lysine; Tryptophanyl-Methionyl-Arginine; Tryptophanyl-Methionyl-Valine; Tryptophanyl-Phenylalanine.

Boundary reactions, extracellular, closed by default: Tryptophanyl-Prolyl-Glycine; Tryptophanyl-Prolyl-Leucine; Tryptophanyl-Prolyl-Valine; Tryptophanyl-Seryl-Tyrosine; Tryptophanyl-Threonyl-Glutamate; Tryptophanyl-Threonyl-Isoleucine; Tryptophanyl-Threonyl-Tyrosine; Tryptophanyl-Tyrosyl-Glutamine; Tryptophanyl-Tyrosyl-Tyrosine; Tryptophanyl-Valyl-Aspartate; Tyrosyl-Alanine; Tyrosyl-Alaninyl-Phenylalanine; Tyrosyl-Arginyl-Glutamate; Tyrosyl-Arginyl-Serine; Tyrosyl-Aspartyl-Arginine; Tyrosyl-Cysteinyl-Glycine; Tyrosyl-Cysteinyl-Threonine; Tyrosyl-Glutamate; Tyrosyl-Leucyl-Arginine; Tyrosyl-Phenylalanyl-Tyrosine; Tyrosyl-Threonine; Tyrosyl-Tryptophanyl-Phenylalanine; Tyrosyl-Tyrosine; Tyrosyl-Valyl-Methionine; Valyl-Arginyl-Glycine; Valyl-Histidyl-Asparagine; Valyl-Leucyl-Phenylalanine; Valyl-Lysyl-Tyrosine; Valyl-Phenylalanyl-Arginine; Valyl-Prolyl-Tryptophan; Valyl-Seryl-Arginine; Valyl-Tryptophanyl-Phenylalanine; Valyl-Tryptophanyl-Valine; Valyl-Valine; Tryptophanyl-Glycyl-Aspartate; Hexanoate (N-C6:0); core 4; glcnac-alpha-1,4-core 1; cis-aconitate; O-methylhippurate; glycogenin G4G4; 5beta-cholestane-3alpha,7alpha,26-triol; 7alpha,12alpha-dihydroxycholest-4-en-3-one; 7-Ketolithocholate; Glycyl-Phenylalanine; D-glucarate; maltohexaose; 2-methylbutyrylglycine; 3-methylcrotonoylglycine; N-Acetyl-Tyrosine; Vanil-Lactate; N-Acetylvanilalanine; 2-Methyl-3-Hydroxy-Butyrate; 3-Methyl-Glutaconate; 3-Methyl-Glutarate; Propionyl-Glycine; Mevalonate-Lactone; Tiglyl Glycine; Glutaconate; 3-Hydroxyisovaleric Acid; 5-Hydroxyhexanoic Acid; 7-Hydroxy-Octanoate; Ethylmalonic Acid; Hexanoyl-Glycine; Methyl-Succinate; Suberyl-Glycine; Trans,Cis,Cis-2,11,14-Eicosatrienoic Acid; isobutyrylglycine; succinate semialdehyde; cholesterol-ester-palm; N-methylsalsolinol; apoB100; apoC2; apoC3; 4-S-Glutathionyl-5,6-Dihydroxyindoline; 5-S-Cysteinyldopamine; 6,7-dihydroxy-1,2,3,4-tetrahydroisoquinoline; 5-S-Cysteinylglycine Dopa; 5-S-cysteinyldopa; Galactosyl Glucosyl Ceramide; GA1; GD1b; GT1b; 3-Dehydrochenodeoxychollyc acid; 7oxo-3alpha-hydroxy-5beta-cholan-24-oic acid; 3-Dehydrocholic acid; 3oxo-7alpha,12alpha-Dihydroxy-5beta-cholan-24-oic acid; 3-dehydro-Deoxycholate; 3-dehydro-Lithocholate; Cholic acid-24glucuronide, CA-24G; Cholic acid 3-sulfate; Chenodeoxycholic acid-24glucuronide, CDCA-24G; Chenodeoxycholic acid-3glucuronide, CDCA-3G; Deoxycholic acid-24glucuronide, CDA-24G; Deoxycholic acid-3glucuronide, CDA-3G; Deoxycholic acid 3-sulfate; Glycocholic acid 3-sulfate; Glycochenodeoxycholic acid 3-sulfate; Glycodeoxycholic acid 3-sulfate; Glycoursodeoxycholic acid 3-sulfate; Hyocholic acid-24glucuronide, HCA-24G; Hyocholic acid-6glucuronide, HCA-6G; Hyodeoxycholic acid-24glucuronide, HDCA-24G; Hyodeoxycholic acid-6glucuronide, HDCA-6G; Hyocholic acid; gamma-Muricholate; Lithocholic acid-24glucuronide, CDCA-24G; Lithocholic acid-3glucuronide, CDCA-3G; Lithocholic acid 3-sulfate; Taurocholic acid 3-sulfate; Taurochenodeoxycholic acid 3-sulfate; Taurodeoxycholic acid 3-sulfate; Taurohyocholic acid; N-(3alpha,6alpha,7alpha-Trihydroxy-5beta-cholan-24-oyl)taurine; Tauroursodeoxycholic acid 3-sulfate; 12-HT or M-VI, 12-hydroxy tacrolimus; 13,31-O-Didesmethyl-tacrolimus; 13-O-desmethyl tacrolimus, 13-DMT or M-I; 1,4-Dihydroxy-midazolam; 13,15-O-didesmethyl tacrolimus; 15,31-O-Didesmethyl-tacrolimus; 15-DMT or M-III, 15-O-desmethyl tacrolimus; 1-hydroxy S-ibuprofen; 1-hydroxy S-ibuprofen-glucuronide; 1'-OH-midazolam-glucuronide; 1'-OH-midazolam; 2-hydroxy-atorvastatin-acyl-glucuronide; 2-hydroxy-atorvastatin-lactone-glucuronide; 2-hydroxy-R-ibuprofen; 2-hydroxy-S-ibuprofen; 2-hydroxy S-ibuprofen-glucuronide; 31-DMT or M-II, 31-O-desmethyl tacrolimus; 3'-alpha,5'beta-dihydroxy-pravastatin / 3'-alpha5'beta6'beta-trihydroxy pravastatin; 3',5'-dihydrodiol-simvastatin-lactone form; 3-hydroxy R-ibuprofen; 3-hydroxy S-ibuprofen; 3-hydroxy S-ibuprofen-glucuronide; 3-alpha-iso-pravastatin; 3-hydroxy-acetaminophen; 4-beta-OH-gliclazide; 4-OH-midazolam-glucuronide; 4-OH-midazolam; 3-keto-5,6,-dihydroxy-pravastatin; 5,6-epoxy-3-alpha-iso-pravastatin; 5-hydroxy-fluvastatin; 5-hydroxy-fluvastatin-glucuronide; 6-alpha-OH-gliclazide; 6-beta-OH-gliclazide; 6-beta-OH-gliclazide-glucuronide; 6-epipravastatin; 6-hydroxy-fluvastatin; 6-hydroxy-fluvastatin-glucuronide; 7-alpha-OH-gliclazide; 7-beta-OH-gliclazide.

Boundary reactions, extracellular, closed by default: 7-beta-OH-gliclazide-glucuronide; 7-hydroxy-3-alpha-iso-pravastatin; acetaminophen/paracetamol; Acetaminophen glucuronide; acetaminophen-glutathione-conjugate; AM19 (cyclosporine); AM1A4N (cyclosporine); AM1Ac (cyclosporine); AM1A (cyclosporine); AM1AL (cyclosporine); AM1c4N9 (cyclosporine); AM1c9 (cyclosporine); AM1c (cyclosporine); AM1c-glucuronide (cyclosporine); AM1 (cyclosporine); AM4N9 (cyclosporine); AM4N (cyclosporine); AM9 (cyclosporine); R-carboxy ibuprofen; S-carboxy ibuprofen; S-carboxy ibuprofen glucuronide; carboxy-gliclazide; cerivastatin; cerivastatin-M1; cerivastatin-M23; cerivastatin-M24; cyclosporine; cyclosporine-sulphate; cysteine-conjugate-acetaminophen; deoxy-fluvastatin-dinor; N-desisopropyl-fluvastatin; dehydro-gliclazide; 31-O-Desmethyl,19-Hydroxy,37, 39-Epoxy-tacrolimus; fluvastatin; des-isopropyl-dihydro-fluvastatin-tetranor; des-isopropyl-dihydro-fluvastatin-tetranor-glucuronide; glucuronide-conjugate of 3-methoxy-acetaminophen; Gliclazide; glucuronide-thiomethyl-acetaminophen conjugate; ibuprofen-S; ibuprofen acyl glucuronide; Losartan-E3174/ losartan-M6; Losartan; Losartan-N1-glucuronide; Losartan-M1; Losartan-M2; Losartan-M4 (glucuronide derivative); Losartan-M5; Losartan-N2-glucuronide / Losartan-M7; Midazolam; Midazolam-glucuronide; acetaminophen-mercapturate-conjugate/N-acetyl-cysteine-acetaminophen; Methyl-hydroxy-gliclazide; N-desmethyl-rosuvastatin; acid metabolite of nifedipine; lactone form of nifedipine; Nitropyridine metabolite of nifedipine; hydroxy metabolite of nifedipine; oxypurinol-1-riboside; oxypurinol-7-riboside; des-isoproylpropionic-acid-fluvastatin; pitavastatin-M3; pravastatin glucuronide; rosuvastatin; rosuvastatin-5S-lactone; sulphate-conjugate-3-methoxy-acetaminophen; sulphate-conjugate of thiomethyl-acetaminophen; sulphate-conjugate-acetaminophen; Tacrolimus; threo-isomer of fluvastain; trans-lactone-fluvastatin; Torasemide; Torasemide-M1; Torasemide-M3; Torasemide-M5; triol metabolite of pravastatin; thiomethyl-sulphoxide-acetaminophen-glucuronide; thiomethyl-sulphoxide-acetaminophen-sulphate; 1-alpha,25-dihydroxyvitamin D2; 1,2-diacylglycerol-chylomicron pool; 1,2-diacylglycerol-VLDL pool; fatty acid-uptake pool; (13Z)-octadecenoic acid; (7Z)-octadecenoic acid; 7-palmitoleic acid; carbonate; 20-hydroxy-arachidonate; 1,2-diacylglycerol-LD-PC pool; N-formyl-L-glutamate; dehydrocholic acid; omega-muricholic acid; taurohyocholic acid; glycohyocholic acid; glycohyodeoxycholic acid; glycodehydrocholic acid; hyocholic acid; tauro-omega-muricholic acid; taurodehydrocholic acid; tauro-hyodeoxycholic acid.